Fructose and mannose metabolism in Adlercreutzia equolifaciens DSM 19450
Subsystem of 1384484.3 (emmamglass/ProbioticsAndWomensHealth), a genome-scale metabolic model of Adlercreutzia equolifaciens DSM 19450. It holds 7 reactions and 8 genes.
The model file names no subsystems; reactions are grouped by the subsystem or pathway that their identifiers have in BiGG, VMH, KEGG or MetaCyc, so a group may be only a fragment of its pathway.
The model names genes by KEGG entries, such as slc:SL103_11180. These are probably homologs, not this organism's own genes.

reaction | equation | compartment | EC | gene rule | PMID
rxn14044_c: L-fucose:NAD+ 1-oxidoreductase | L-Fucose + NAD <=> L-Fucono-1,5-lactone + NADH + H+ | cytosol | 1.1.1.122 | slc:SL103_11180 or brk:CWS35_13255 | -
rxn33633_c: Mannose-1-Phosphate Guanylyltransferase | D-Mannose1-phosphate + GTP => GDP-mannose + PPi | cytosol | 2.7.7.13 | ful:C4N20_04100 | -
rxn38459_c: D-Fructose 1-phosphate D-glyceraldehyde-3-phosphate-lyase | D-fructose-1-phosphate <=> Glycerone-phosphate + D-Glyceraldehyde | cytosol | 4.1.2.13 | aeq:AEQU_1983 | -
rxn01621_c: L-Rhamnulose-1-phosphate lactaldehyde-lyase | L-Rhamnulose 1-phosphate <=> L-Lactaldehyde + Glycerone-phosphate | cytosol | 4.1.2.19 | aeq:AEQU_1926 | -
rxn15338_c: L-Rhamnose ketol-isomerase | alpha-L-Rhamnose <=> L-Rhamnulose | cytosol | 5.3.1.14 | aeq:AEQU_1927 | -
rxn02161_c: ATP:L-rhamnulose 1-phosphotransferase | ATP + L-Rhamnulose <=> ADP + H+ + L-Rhamnulose 1-phosphate | cytosol | 2.7.1.5 | aeq:AEQU_1928 | -
rxn08113_c: D-Allose-6-Phosphate Aldose-Ketose-Isomerase | D-Allose 6-phosphate <=> Allulose 6-phosphate | cytosol | 5.3.1.- | aeq:AEQU_0734 | -

Genes: slc:SL103_11180, brk:CWS35_13255, ful:C4N20_04100, aeq:AEQU_1983, aeq:AEQU_1927, aeq:AEQU_1926, aeq:AEQU_1928, aeq:AEQU_0734